CA (cumbof/muODE): pyruvate fermentation to butanoate
Organism: an organism or community that the file does not name
4 reactions and 1 gene.

1. ATP:butanoate 1-phosphotransferase, EC 2.7.2.7, 2.7.2.1, 2.7.2.15, 2.7.2.14
   ATP + Butyrate <-> ADP + Butanoylphosphate  (cytosol)
   KEGG R01688; MetaNetX MNXR107122

2. ATP:branched-chain-fatty-acid 1-phosphotransferase, EC 2.7.2.7, 2.7.2.1, 2.7.2.15, 2.7.2.14
   H+ + ATP + Isobutyrate <-> ADP + 2-Methylpropionyl phosphate  (cytosol)
   KEGG R04002; MetaNetX MNXR108581

3. pyruvate ferredoxin oxidoreductase, EC 1.2.7.1
   H+ + CO2 + Acetyl-CoA + 2 Reducedferredoxin <-> Pyruvate + CoA + 2 Oxidizedferredoxin  (cytosol)

4. Butyryl-CoA dehydrogenase (Etf complex), EC 1.3.1.109
   2 NADH + 2 Oxidizedferredoxin + Crotonyl-CoA -> 2 NAD + Butyryl-CoA + 2 Reducedferredoxin  (cytosol)
   Genes: AAVN02000002_1_30